De Novo Triacylglycerol Biosynthesis TG(22:0/a-21:0/a-25:0) (SMP0109962, PW111005)

Organism: Bos taurus
Category: Metabolite Pathway / Metabolic
Propagated by homology from SMP0036437

Description
A triglyceride (TG, triacylglycerol, TAG, or triacylglyceride) is an ester derived from glycerol and three fatty acids. Triglycerides are the main constituents of body fat in humans and other animals, as well as vegetable fat. They are also present in the blood to enable the bidirectional transference of adipose fat and blood glucose from the liver, and are a major component of human skin oils (Wikipedia). De novo biosynthesis of triglycerides is also known as the phosphatidic acid pathway, and it is mainly associated with the liver and adipose tissue. All membrane-localized enzymes are coloured dark green in the image. First, dihydroxyacetone phosphate (or glycerone phosphate) from glycolysis is used by the cytosolic enzyme glycerol-3-phosphate dehydrogenase [NAD(+)] to synthesize sn-glycerol 3-phosphate. Second, the mitochondrial outer membrane enzyme glycerol-3-phosphate acyltransferase esterifies an acyl-group to the sn-1 position of sn-glycerol 3-phosphate to form 1-acyl-sn-glycerol 3-phosphate (lysophosphatidic acid or LPA). The next three steps are localized to the endoplasmic reticulum membrane. The enzyme 1-acyl-sn-glycerol-3-phosphate acyltransferase converts LPA into phosphatidic acid (1,2-diacyl-sn-glycerol 3-phosphate) by esterifying an acyl-group to the sn-2 position of the glycerol backbone. Next, magnesium-dependent phosphatidate phosphatase catalyzes the conversion of phosphatidic acid into diacylglycerol. Last, the enzyme diacylglycerol O-acyltransferase synthesizes triacylglycerol from diacylglycerol and a fatty acyl-CoA.

Reactions
1. NADH + Dihydroxyacetone phosphate + Hydrogen Ion => NAD + Glycerol 3-phosphate; catalysed by Glycerol-3-phosphate dehydrogenase [NAD(+)], cytoplasmic (GPD1)
2. Docosanoyl-CoA + Glycerol 3-phosphate => Coenzyme A + LPA(22:0/0:0); catalysed by Dihydroxyacetone phosphate acyltransferase (GNPAT)
3. Transport: LPA(22:0/0:0) [Mitochondrial Outer Membrane] => LPA(22:0/0:0) [Endoplasmic Reticulum Membrane]
4. Anteisoheneicosanoyl-CoA + LPA(22:0/0:0) => Coenzyme A + PA(22:0/a-21:0); catalysed by 1-acyl-sn-glycerol-3-phosphate acyltransferase alpha (AGPAT1)
5. Water + PA(22:0/a-21:0) => DG(22:0/a-21:0/0:0) + Phosphate; catalysed by Lipin 1 (LPIN1)
6. DG(22:0/a-21:0/0:0) + Anteisopentacosanoyl-CoA => Coenzyme A + TG(22:0/a-21:0/a-25:0); catalysed by Diacylglycerol O-acyltransferase 1 (DGAT1)

Linked pathways
Glycolysis via Dihydroxyacetone phosphate

Proteins
Glycerol-3-phosphate dehydrogenase [NAD(+)], cytoplasmic (GPD1, Q5EA88); Dihydroxyacetone phosphate acyltransferase (GNPAT, A4IF87); Lipin 1 (LPIN1, E1BPE8); Diacylglycerol O-acyltransferase 1 (DGAT1, Q8MK44); 1-acyl-sn-glycerol-3-phosphate acyltransferase alpha (AGPAT1, Q95JH2)

Metabolites
Anteisoheneicosanoyl-CoA; Anteisopentacosanoyl-CoA; Coenzyme A; DG(22:0/a-21:0/0:0); Dihydroxyacetone phosphate; Docosanoyl-CoA; Glycerol 3-phosphate; Hydrogen Ion; LPA(22:0/0:0); NAD; NADH; PA(22:0/a-21:0); Phosphate; TG(22:0/a-21:0/a-25:0); Water

References
PMID 8944226, PMID 16305752, PMID 11860120, PMID 19393038, PMID 11827942, PMID 12077321